A KEGG organism pathway
Organism: Burkholderia mallei 2002734299 (Prokaryotes > Bacteria > Betaproteobacteria > Burkholderia)
The steps and any description are KEGG's general ones. This genome's genes are matched to them by orthology.

Reaction sequence 1:
1) L-Tyrosine => (2S)-3-(4-Hydroxyphenyl)-2-isocyanopropanoate. L-Tyrosine + D-Ribulose 5-phosphate <=> (2S)-3-(4-Hydroxyphenyl)-2-isocyanopropanoate + Hydroxyacetone + Formaldehyde + Orthophosphate + H2O (R12150, EC 4.1.99.24). Catalysed by L-tyrosine isonitrile synthase: pvcA (BM45_4599).
2) (2S)-3-(4-Hydroxyphenyl)-2-isocyanopropanoate => (2E)-3-(4-Hydroxyphenyl)-2-isocyanoprop-2-enoate. (2S)-3-(4-Hydroxyphenyl)-2-isocyanopropanoate + 2-Oxoglutarate + Oxygen <=> (2E)-3-(4-Hydroxyphenyl)-2-isocyanoprop-2-enoate + Succinate + CO2 + H2O (R12081, EC 1.14.20.9). Catalysed by L-tyrosine isonitrile desaturase/decarboxylase: BM45_4600.
3) (2E)-3-(4-Hydroxyphenyl)-2-isocyanoprop-2-enoate <=> Paerucumarin (R12884). Catalysed by paerucumarin biosynthesis protein PvcC: BM45_4601.

The pathway described above: Biosynthesis of various other secondary metabolites - Burkholderia mallei 2002734299
KEGG pathway bmab00997
Class: Metabolism > Biosynthesis of other secondary metabolites
